Fructose and mannose metabolism in an organism or community that the file does not name
Subsystem of Leaf359 (apachecolab/GEM-Generation-Pipeline), a genome-scale metabolic model of an organism or community that the file does not name. It holds 5 reactions and 5 genes.

1. Mannose 1 phosphate guanylyltransferase (MAN1PT), EC 2.7.7.13
   GTP + H+ + D-Mannose 1-phosphate => GDP-D-mannose + Diphosphate  (cytosol)
   Genes: WP_056068968.1
   Rhea 15229, 15230; KEGG R00885; MetaNetX MNXR145509

2. Mannose-1-phosphate guanylyltransferase (GDP) (MAN1PT2), EC 2.7.7.22
   GDP + H+ + D-Mannose 1-phosphate => GDP-D-mannose + Phosphate  (cytosol)
   Genes: WP_056068968.1
   Rhea 12905, 12906; KEGG R00883; MetaNetX MNXR145513

3. Phosphomannomutase (PMANM), EC 5.4.2.8
   D-Mannose 1-phosphate <=> D-Mannose 6-phosphate  (cytosol)
   Genes: WP_056066273.1 or WP_056068504.1
   Rhea 11140, 11141; KEGG R01818; MetaNetX MNXR145703

4. Mannose-6-phosphate isomerase (MAN6PI), EC 5.3.1.8
   D-Mannose 6-phosphate <=> D-Fructose 6-phosphate  (cytosol)
   Genes: WP_056068557.1
   KEGG R00772; R01819; MetaNetX MNXR191977

5. UTP:D-fructose-6-phosphate 1-phosphotransferase EC:2.7.1.11 (r0191)
   D-Fructose 6-phosphate + UTP => D-Fructose 1,6-bisphosphate + H+ + UDP  (cytosol)
   Genes: WP_056073362.1
   KEGG R00769; MetaNetX MNXR173115

Genes: WP_056068968.1, WP_056068557.1, WP_056066273.1, WP_056068504.1, WP_056073362.1